Pyruvate metabolism in Escherichia coli (genome 562.46200)
Subsystem of BiGGr 562_46200, a genome-scale metabolic model of Escherichia coli (genome 562.46200). It holds 9 reactions and 34 genes.
The model file names no subsystems; reactions are grouped by the subsystem or pathway that their identifiers have in BiGG, VMH, KEGG or MetaCyc, so a group may be only a fragment of its pathway.

- acetate + ATP(4-) ⇌ acetyl phosphate(2-) + ADP(3-) in the cytosol. acetate kinase (EC 2.7.2.1, 2.7.2.15), encoded by AFEMPKIA_01490 or AFEMPKIA_01933 or AFEMPKIA_00632.
- acetyl-CoA(4-) + phosphate ⇌ acetyl phosphate(2-) + coenzyme A(4-) in the cytosol. phosphotransacetylase (EC 2.3.1.8), encoded by AFEMPKIA_01489 or AFEMPKIA_01334.
- acetaldehyde + coenzyme A(4-) + NAD(1-) ⇌ acetyl-CoA(4-) + hydron + NADH(2-) in the cytosol. acetaldehyde dehydrogenase (acetylating) (EC 1.2.1.10), encoded by AFEMPKIA_03321 or AFEMPKIA_02496.
- ethanol + NAD(1-) ⇌ acetaldehyde + hydron + NADH(2-) in the cytosol. alcohol dehydrogenase (ethanol) (EC 1.1.1.1, 1.1.1.71), encoded by AFEMPKIA_02496 or AFEMPKIA_02273.
- hydron + oxaloacetate(2-) → CO2 + pyruvate in the cytosol. oxaloacetate decarboxylase (EC 1.1.1.38, 1.1.1.40, 4.1.1.3), encoded by AFEMPKIA_01932.
- coenzyme A(4-) + pyruvate → acetyl-CoA(4-) + formate in the cytosol. pyruvate formate lyase (EC 2.3.1.54), encoded by (AFEMPKIA_02801 and AFEMPKIA_02800) or (AFEMPKIA_02801 and AFEMPKIA_00633) or (AFEMPKIA_04221 and AFEMPKIA_04220) or (AFEMPKIA_02801 and AFEMPKIA_02800 and AFEMPKIA_01207).
- formate + hydron → CO2 + dihydrogen in the cytosol. Formate-hydrogen lyase, encoded by (AFEMPKIA_04058 and AFEMPKIA_01298 and AFEMPKIA_01300 and AFEMPKIA_01302 and AFEMPKIA_01306 and AFEMPKIA_01305 and AFEMPKIA_01301 and AFEMPKIA_01297 and AFEMPKIA_01299 and AFEMPKIA_01304 and AFEMPKIA_01307) or (AFEMPKIA_04058 and AFEMPKIA_01096 and AFEMPKIA_01095 and AFEMPKIA_01094 and AFEMPKIA_01098 and AFEMPKIA_01097 and AFEMPKIA_01099). Closed in the default model.
- (R)-lactate + NAD(1-) ⇌ hydron + NADH(2-) + pyruvate in the cytosol. D-lactate dehydrogenase (EC 1.1.1.28), encoded by AFEMPKIA_02380.
- acetate + ATP(4-) + coenzyme A(4-) → acetyl-CoA(4-) + adenosine 5'-monophosphate(2-) + diphosphate(3-) in the cytosol. acetyl-CoA synthetase (EC 6.2.1.1), encoded by AFEMPKIA_04069.

Genes: AFEMPKIA_03321, AFEMPKIA_02496, AFEMPKIA_04069, AFEMPKIA_02801, AFEMPKIA_02800, AFEMPKIA_00633, AFEMPKIA_04221, AFEMPKIA_04220, AFEMPKIA_01207, AFEMPKIA_01489, AFEMPKIA_01334, AFEMPKIA_01490, AFEMPKIA_01933, AFEMPKIA_00632, AFEMPKIA_02273, AFEMPKIA_01932, AFEMPKIA_04058, AFEMPKIA_01298, AFEMPKIA_01300, AFEMPKIA_01302, AFEMPKIA_01306, AFEMPKIA_01305, AFEMPKIA_01301, AFEMPKIA_01297, AFEMPKIA_01299, AFEMPKIA_01304, AFEMPKIA_01307, AFEMPKIA_01096, AFEMPKIA_01095, AFEMPKIA_01094, AFEMPKIA_01098, AFEMPKIA_01097, AFEMPKIA_01099, AFEMPKIA_02380